Cardiolipin Biosynthesis CL(i-12:0/i-19:0/a-25:0/a-17:0) (SMP0053417, PW054325)

Organism: Homo sapiens
Category: Disease

Description:
Cardiolipin (CL) is an important component of the inner mitochondrial membrane where it constitutes about 20% of the total lipid composition. It is essential for the optimal function of numerous enzymes that are involved in mitochondrial energy metabolism. (Wikipedia) Cardiolipin biosynthesis occurs mainly in the mitochondria, but there also exists an alternative synthesis route for CDP-diacylglycerol that takes place in the endoplasmic reticulum. This second route may supplement this pathway. All membrane-localized enzymes are coloured dark green in the image. First, dihydroxyacetone phosphate (or glycerone phosphate) from glycolysis is used by the cytosolic enzyme glycerol-3-phosphate dehydrogenase [NAD(+)] to synthesize sn-glycerol 3-phosphate. Second, the mitochondrial outer membrane enzyme glycerol-3-phosphate acyltransferase esterifies an acyl-group to the sn-1 position of sn-glycerol 3-phosphate to form 1-acyl-sn-glycerol 3-phosphate (lysophosphatidic acid or LPA). Third, the enzyme 1-acyl-sn-glycerol-3-phosphate acyltransferase converts LPA into phosphatidic acid (PA or 1,2-diacyl-sn-glycerol 3-phosphate) by esterifying an acyl-group to the sn-2 position of the glycerol backbone. PA is then transferred to the inner mitochondrial membrane to continue cardiolipin synthesis. Fourth, magnesium-dependent phosphatidate cytidylyltransferase catalyzes the conversion of PA into CDP-diacylglycerol. Fifth, CDP-diacylglycerol--glycerol-3-phosphate 3-phosphatidyltransferase synthesizes phosphatidylglycerophosphate (PGP). Sixth, phosphatidylglycerophosphatase and protein-tyrosine phosphatase dephosphorylates PGP to form phosphatidylglycerol (PG). Last, cardiolipin synthase catalyzes the synthesis of cardiolipin by transferring a phosphatidyl group from a second CDP-diacylglycerol to PG. It requires a divalent metal cation cofactor. Newly synthesized cardiolipins undergo remodeling, a process carried out by the enzyme tafazzin. A mutated tafazzin gene disrupts this post-synthetic remodeling and causes Barth syndrome (BTHS), an X-linked human disease (PMID: 16973164). BTHS patients seem to lack acyl specificity and consequently, many potential cardiolipin species can exist (PMID: 16226238).

Reactions and transport:
1. NADH + Dihydroxyacetone phosphate + Hydrogen Ion => NAD + Glycerol 3-phosphate; enzyme: Glycerol-3-phosphate dehydrogenase [NAD(+)], cytoplasmic (GPD1)
2. Isododecanoyl-CoA + Glycerol 3-phosphate => Coenzyme A + LPA(i-12:0/0:0); enzyme: Glycerol-3-phosphate acyltransferase 1, mitochondrial (GPAM)
3. LPA(i-12:0/0:0) + Isononadecanoyl-CoA => Coenzyme A + PA(i-12:0/i-19:0); enzyme: 1-acyl-sn-glycerol-3-phosphate acyltransferase epsilon (AGPAT5)
4. Cytidine triphosphate + PA(i-12:0/i-19:0) => CDP-DG(i-12:0/i-19:0) + Pyrophosphate; enzyme: Phosphatidate cytidylyltransferase 2 (CDS2); EC 2.7.7.41
5. CDP-DG(i-12:0/i-19:0) + Glycerol 3-phosphate => Cytidine monophosphate + PGP(i-12:0/i-19:0); enzyme: CDP-diacylglycerol--glycerol-3-phosphate 3-phosphatidyltransferase, mitochondrial (PGS1); EC 2.7.8.5
6. Water + PGP(i-12:0/i-19:0) => PG(i-12:0/i-19:0) + Phosphate; enzyme: Phosphatidylglycerophosphatase and protein-tyrosine phosphatase 1 (PTPMT1)
7. PG(i-12:0/i-19:0) + CDP-DG(a-25:0/a-17:0) => Cytidine monophosphate + CL(i-12:0/i-19:0/a-25:0/a-17:0); enzyme: Cardiolipin synthase (CRLS1)

Linked pathways:
Glycolysis via Dihydroxyacetone phosphate

Proteins:
Phosphatidate cytidylyltransferase 2 (CDS2, O95674); Cardiolipin synthase (CRLS1, Q9UJA2); CDP-diacylglycerol--glycerol-3-phosphate 3-phosphatidyltransferase, mitochondrial (PGS1, Q32NB8); Glycerol-3-phosphate acyltransferase 1, mitochondrial (GPAM, Q9HCL2); Glycerol-3-phosphate dehydrogenase [NAD(+)], cytoplasmic (GPD1, P21695); Phosphatidylglycerophosphatase and protein-tyrosine phosphatase 1 (PTPMT1, Q8WUK0); 1-acyl-sn-glycerol-3-phosphate acyltransferase epsilon (AGPAT5, Q9NUQ2)

Metabolites:
CDP-DG(a-25:0/a-17:0); CDP-DG(i-12:0/i-19:0); CL(i-12:0/i-19:0/a-25:0/a-17:0); Coenzyme A; Cytidine monophosphate; Cytidine triphosphate; Dihydroxyacetone phosphate; Glycerol 3-phosphate; Hydrogen Ion; Isododecanoyl-CoA; Isononadecanoyl-CoA; LPA(i-12:0/0:0); NAD; NADH; PA(i-12:0/i-19:0); PG(i-12:0/i-19:0); PGP(i-12:0/i-19:0); Phosphate; Pyrophosphate; Water

References:
PMID 16678169, PMID 21173190, PMID 22409430, PMID 18238778, PMID 16460752, PMID 24549054, PMID 7772607, PMID 14702039, PMID 17974005